Amino sugar and nucleotide sugar metabolism in Veillonella dispar ATCC 17748
Subsystem of . (ModelSEED/MicrobiomeNotebooks), a genome-scale metabolic model of Veillonella dispar ATCC 17748. It holds 9 reactions and 7 genes.
The model file names no subsystems; reactions are grouped by the subsystem or pathway that their identifiers have in BiGG, VMH, KEGG or MetaCyc, so a group may be only a fragment of its pathway.

1. UDP-N-acetylmuramate:NADP+ oxidoreductase, EC 1.1.1.158, 1.3.1.98
   NADP + UDP-MurNAc ⇌ NADPH + H+ + UDP-N-acetylglucosamine enolpyruvate  (cytosol)
   Genes: NBPJEL_02450 or NBPJEL_02450

2. chitobiose N-acetylglucosaminohydrolase, EC 3.2.1.52
   H2O + Chitobiose → 2 N-Acetyl-D-glucosamine  (cytosol)
   Genes: NBPJEL_09595 or NBPJEL_09835

3. Acetyl-CoA:D-glucosamine-1-phosphate N-acetyltransferase, EC 2.3.1.157
   Acetyl-CoA + D-Glucosamine1-phosphate → CoA + H+ + N-Acetyl-D-glucosamine1-phosphate  (cytosol)
   Genes: NBPJEL_06580 and NBPJEL_06580

4. UTP:N-acetyl-alpha-D-glucosamine-1-phosphate uridylyltransferase, EC 2.7.7.23
   UTP + N-Acetyl-D-glucosamine1-phosphate → PPi + UDP-N-acetylglucosamine  (cytosol)
   Genes: NBPJEL_06580 and NBPJEL_06580

5. UDP-N-acetyl-D-glucosamine 2-epimerase, EC 3.2.1.183, 5.1.3.14
   H2O + UDP-N-acetylglucosamine → UDP + N-Acetyl-D-mannosamine  (cytosol)
   Genes: NBPJEL_08260

6. UDP-N-acetyl-D-glucosamine 2-epimerase, EC 5.1.3.14
   UDP-N-acetylglucosamine ⇌ UDP-N-acetyl-D-mannosamine  (cytosol)
   Genes: NBPJEL_08260

7. Phosphoenolpyruvate:UDP-N-acetyl-D-glucosamine 1-carboxyvinyl-transferase, EC 2.5.1.7
   UDP-N-acetylglucosamine + Phosphoenolpyruvate → Phosphate + UDP-N-acetylglucosamine enolpyruvate  (cytosol)
   Genes: NBPJEL_07035

8. UDP-N-acetyl-D-glucosamine 4-epimerase, EC 5.1.3.2, 5.1.3.7
   UDP-N-acetylglucosamine → UDP-N-acetyl-D-galactosamine  (cytosol)

9. D-Glucosamine 1-phosphate 1,6-phosphomutase, EC 5.4.2.10
   D-Glucosamine1-phosphate ⇌ D-Glucosamine phosphate  (cytosol)
   Genes: NBPJEL_01390

Genes: NBPJEL_08260, NBPJEL_02450, NBPJEL_07035, NBPJEL_09595, NBPJEL_09835, NBPJEL_06580, NBPJEL_01390